One subsystem of 699035.5 (emmamglass/PATHGENN), a genome-scale metabolic model of Clostridioides difficile M120: 10 reactions and 23 genes.
The model file names no subsystems; reactions are grouped by the subsystem or pathway that their identifiers have in BiGG, VMH, KEGG or MetaCyc, so a group may be only a fragment of its pathway.
The model names genes by KEGG entries, such as cck:Ccar_10345. These are probably homologs, not this organism's own genes.

- (R)-S-Lactoylglutathione + H2O <=> D-Lactate + GSH + H+ in the cytosol. Glyoxalase Ii (EC 3.1.2.6), encoded by cck:Ccar_10345 or haxi:HAALTHF_35130n or roc:HF520_14930 or asul:DFR86_10350 or cdf:CD630_27420 or aaq:AOC05_04190 or mzi:HWN40_01360 or ckl:CKL_3322.
- (R)-S-Lactoylglutathione <=> 2-Oxopropanal + GSH in the cytosol. (R)-S-Lactoylglutathione methylglyoxal-lyase (isomerizing) (EC 4.4.1.5), encoded by cdf:CD630_11340 or pdc:CDIF630_03933 or efc:EFAU004_01644 or pdu:PDUR_27595.
- L-Lactate <=> D-Lactate in the cytosol. Lactate Racemase (EC 5.1.2.1), encoded by cdf:CD630_11700.
- NAD + D-Lactate <=> NADH + Pyruvate + H+ in the cytosol. D-Lactate Dehydrogenase (EC 1.1.1.28), encoded by cdf:CD630_03940.
- NTP + Pyruvate <=> NDP + Phosphoenolpyruvate + H+ in the cytosol. NTP:pyruvate O2-phosphotransferase (EC 2.7.1.40), encoded by cdc:CD196_3170.
- ATP + Phosphate + Pyruvate => PPi + AMP + Phosphoenolpyruvate + 2 H+ in the cytosol. Ppdk (EC 2.7.9.1), encoded by cdc:CD196_2254.
- CoA + Pyruvate <=> Acetyl-CoA + Formate in the cytosol. Pyruvate Formate Lyase (EC 2.3.1.54), encoded by cale:FDN13_05170 or cdf:CD630_07590 or pca:Pcar_1397 or ctae:BGI42_07810.
- H2O + Acetyl-CoA => CoA + Acetate + H+ in the cytosol. Acetyl-CoA hydrolase (EC 3.1.2.1), encoded by rle:pRL90030.
- NAD + L-Malate <=> NADH + CO2 + Pyruvate in the cytosol. 'malic' enzyme (EC 1.1.1.38, 1.1.1.39), encoded by pdc:CDIF630_01141.
- H2O + ATP + Pyruvate => Phosphate + AMP + Phosphoenolpyruvate + 3 H+ in the cytosol. ATP:pyruvate, water phosphotransferase (EC 2.7.9.2), encoded by bsu:BSU35190.

Subsystem: Pyruvate metabolism